A KEGG organism pathway
Organism: Helicobacter pylori Rif2 (Prokaryotes > Bacteria > Campylobacterota > Helicobacter)
Derived from the reference map by orthology, which does not show that the pathway is active here.
Only part of this genome's gene assignments is listed here.

## Reactions
* UDP-N-acetyl-alpha-D-glucosamine => UDP-N-acetyl-3-(1-carboxyvinyl)-D-glucosamine. Phosphoenolpyruvate + UDP-N-acetyl-alpha-D-glucosamine <=> UDP-N-acetyl-3-(1-carboxyvinyl)-D-glucosamine + Orthophosphate (R00660, EC 2.5.1.7). Catalysed by UDP-N-acetylglucosamine 1-carboxyvinyltransferase: C730_03355.
* UDP-N-acetyl-3-(1-carboxyvinyl)-D-glucosamine => UDP-N-acetylmuramate. UDP-N-acetylmuramate + NAD+ <=> UDP-N-acetyl-3-(1-carboxyvinyl)-D-glucosamine + NADH + H+ (R03191, EC 1.3.1.98). Catalysed by UDP-N-acetylmuramate dehydrogenase: murB (C730_07345).
* UDP-N-acetylmuramate => UDP-N-acetylmuramoyl-L-alanine. ATP + UDP-N-acetylmuramate + L-Alanine <=> ADP + Orthophosphate + UDP-N-acetylmuramoyl-L-alanine (R03193, EC 6.3.2.8). Catalysed by UDP-N-acetylmuramate--alanine ligase: murC (C730_03230).
* UDP-N-acetylmuramoyl-L-alanine => UDP-N-acetylmuramoyl-L-alanyl-D-glutamate. ATP + UDP-N-acetylmuramoyl-L-alanine + D-Glutamate <=> ADP + Orthophosphate + UDP-N-acetylmuramoyl-L-alanyl-D-glutamate (R02783, EC 6.3.2.9). Catalysed by UDP-N-acetylmuramoylalanine--D-glutamate ligase: murD (C730_02540).
* UDP-N-acetylmuramoyl-L-alanyl-gamma-D-glutamyl-L-lysine + D-Alanyl-D-alanine => UDPMurNAc(oyl-L-Ala-D-gamma-Glu-L-Lys-D-Ala-D-Ala). ATP + UDP-N-acetylmuramoyl-L-alanyl-gamma-D-glutamyl-L-lysine + D-Alanyl-D-alanine <=> ADP + Orthophosphate + UDPMurNAc(oyl-L-Ala-D-gamma-Glu-L-Lys-D-Ala-D-Ala) (R04573, EC 6.3.2.10). Catalysed by UDP-N-acetylmuramoyl-tripeptide--D-alanyl-D-alanine ligase: C730_03810.
* UDPMurNAc(oyl-L-Ala-D-gamma-Glu-L-Lys-D-Ala-D-Ala) + di-trans,poly-cis-Undecaprenyl phosphate => MurAc(oyl-L-Ala-D-gamma-Glu-L-Lys-D-Ala-D-Ala)-diphospho-undecaprenol. UDPMurNAc(oyl-L-Ala-D-gamma-Glu-L-Lys-D-Ala-D-Ala) + di-trans,poly-cis-Undecaprenyl phosphate <=> UMP + MurAc(oyl-L-Ala-D-gamma-Glu-L-Lys-D-Ala-D-Ala)-diphospho-undecaprenol (R05629, EC 2.7.8.13). Catalysed by phospho-N-acetylmuramoyl-pentapeptide-transferase: mraY (C730_02535).
* MurAc(oyl-L-Ala-D-gamma-Glu-L-Lys-D-Ala-D-Ala)-diphospho-undecaprenol => Undecaprenyl-diphospho-N-acetylmuramoyl-(N-acetylglucosamine)-L-alanyl-gamma-D-glutamyl-L-lysyl-D-alanyl-D-alanine. MurAc(oyl-L-Ala-D-gamma-Glu-L-Lys-D-Ala-D-Ala)-diphospho-undecaprenol + UDP-N-acetyl-alpha-D-glucosamine <=> Undecaprenyl-diphospho-N-acetylmuramoyl-(N-acetylglucosamine)-L-alanyl-gamma-D-glutamyl-L-lysyl-D-alanyl-D-alanine + UDP (R05662, EC 2.4.1.227). Catalysed by UDP-N-acetylglucosamine--N-acetylmuramyl-(pentapeptide) pyrophosphoryl-undecaprenol N-acetylglucosamine transferase: murG (C730_05965).
* UDP-N-acetylmuramoyl-L-alanyl-D-glutamate => UDP-N-acetylmuramoyl-L-alanyl-gamma-D-glutamyl-meso-2,6-diaminopimelate. ATP + UDP-N-acetylmuramoyl-L-alanyl-D-glutamate + meso-2,6-Diaminoheptanedioate <=> ADP + Orthophosphate + UDP-N-acetylmuramoyl-L-alanyl-gamma-D-glutamyl-meso-2,6-diaminopimelate (R02788, EC 6.3.2.13). Catalysed by UDP-N-acetylmuramoyl-L-alanyl-D-glutamate--2,6-diaminopimelate ligase: murE (C730_07745).
* UDP-N-acetylmuramoyl-L-alanyl-gamma-D-glutamyl-meso-2,6-diaminopimelate + D-Alanyl-D-alanine => UDP-N-acetylmuramoyl-L-alanyl-D-glutamyl-6-carboxy-L-lysyl-D-alanyl-D-alanine. ATP + UDP-N-acetylmuramoyl-L-alanyl-gamma-D-glutamyl-meso-2,6-diaminopimelate + D-Alanyl-D-alanine <=> ADP + Orthophosphate + UDP-N-acetylmuramoyl-L-alanyl-D-glutamyl-6-carboxy-L-lysyl-D-alanyl-D-alanine (R04617, EC 6.3.2.10). Catalysed by UDP-N-acetylmuramoyl-tripeptide--D-alanyl-D-alanine ligase: C730_03810.
* UDP-N-acetylmuramoyl-L-alanyl-D-glutamyl-6-carboxy-L-lysyl-D-alanyl-D-alanine + di-trans,poly-cis-Undecaprenyl phosphate => Undecaprenyl-diphospho-N-acetylmuramoyl-L-alanyl-D-glutamyl-meso-2,6-diaminopimeloyl-D-alanyl-D-alanine. UDP-N-acetylmuramoyl-L-alanyl-D-glutamyl-6-carboxy-L-lysyl-D-alanyl-D-alanine + di-trans,poly-cis-Undecaprenyl phosphate <=> UMP + Undecaprenyl-diphospho-N-acetylmuramoyl-L-alanyl-D-glutamyl-meso-2,6-diaminopimeloyl-D-alanyl-D-alanine (R05630, EC 2.7.8.13). Catalysed by phospho-N-acetylmuramoyl-pentapeptide-transferase: mraY.
* Undecaprenyl-diphospho-N-acetylmuramoyl-L-alanyl-D-glutamyl-meso-2,6-diaminopimeloyl-D-alanyl-D-alanine => Undecaprenyl-diphospho-N-acetylmuramoyl-(N-acetylglucosamine)-L-alanyl-D-glutamyl-meso-2,6-diaminopimeloyl-D-alanyl-D-alanine. Undecaprenyl-diphospho-N-acetylmuramoyl-L-alanyl-D-glutamyl-meso-2,6-diaminopimeloyl-D-alanyl-D-alanine + UDP-N-acetyl-alpha-D-glucosamine <=> Undecaprenyl-diphospho-N-acetylmuramoyl-(N-acetylglucosamine)-L-alanyl-D-glutamyl-meso-2,6-diaminopimeloyl-D-alanyl-D-alanine + UDP (R05032, EC 2.4.1.227). Catalysed by UDP-N-acetylglucosamine--N-acetylmuramyl-(pentapeptide) pyrophosphoryl-undecaprenol N-acetylglucosamine transferase: murG.
* UDP-N-acetyl-3-(1-carboxyvinyl)-D-glucosamine => UDP-N-acetylmuramate. UDP-N-acetylmuramate + NADP+ <=> UDP-N-acetyl-3-(1-carboxyvinyl)-D-glucosamine + NADPH + H+ (R03192, EC 1.3.1.98). Catalysed by UDP-N-acetylmuramate dehydrogenase: murB.
* D-Alanine <=> D-Alanyl-D-alanine. ATP + 2 D-Alanine <=> ADP + Orthophosphate + D-Alanyl-D-alanine (R01150, EC 6.3.2.4). Catalysed by D-alanine-D-alanine ligase: ddl (C730_03800).
* trans,trans-Farnesyl diphosphate => di-trans,poly-cis-Undecaprenyl diphosphate. trans,trans-Farnesyl diphosphate + 8 Isopentenyl diphosphate <=> di-trans,poly-cis-Undecaprenyl diphosphate + 8 Diphosphate (R06447, EC 2.5.1.31). Catalysed by undecaprenyl diphosphate synthase: C730_06315.

## Other genes on the map
* C730_08065: cell division protein (ftsI) [K03587; EC 3.4.16.4]
* C730_08085: cell division protein FtsW [K03588; EC 2.4.99.28]
* C730_03090: penicillin-binding protein 1A (PBP-1A) [K05366; EC 2.4.99.28, 3.4.16.4]
* C730_08110: penicillin-binding protein 2 [K05515; EC 3.4.16.4]
* C730_03830: rod shape-determining protein (mreB) [K05837; EC 2.4.99.28]

The pathway described above: Peptidoglycan biosynthesis - Helicobacter pylori Rif2
KEGG pathway hei00550
Class: Metabolism > Glycan biosynthesis and metabolism
